Valine, leucine and isoleucine degradation in an organism or community that the file does not name
Subsystem of allComparisonData (diCenzo-GC/Tn-Core), a genome-scale metabolic model of an organism or community that the file does not name. It holds 3 reactions and 2 genes.
The model file names no subsystems; reactions are grouped by the subsystem or pathway that their identifiers have in BiGG, VMH, KEGG or MetaCyc, so a group may be only a fragment of its pathway.

reaction | equation | compartment | EC | gene rule | PMID
Isoleucine aminotransferase | 2-Oxoglutarate + L-Isoleucine <=> L-Glutamate + 3MOP | cytosol | 2.6.1.42 | smc00042 or smc02896 | -
Valine aminotransferase | 2-Oxoglutarate + L-Valine <=> L-Glutamate + 3-Methyl-2-oxobutanoate | cytosol | 2.6.1.42, 2.6.1.6 | smc00042 or smc02896 | -
Leucine aminotransferase | 2-Oxoglutarate + L-Leucine <=> L-Glutamate + 4MOP | cytosol | 2.6.1.42, 2.6.1.6, 2.6.1.67 | smc00042 or smc02896 | -

Genes: smc00042, smc02896